One subsystem of Lactobacillus selangorensis strain DSM 13344 (Tjmoutinho/Lactobacillus), a genome-scale metabolic model of Lactobacillus selangorensis: 3 reactions and 5 genes.
The model file names no subsystems; reactions are grouped by the subsystem or pathway that their identifiers have in BiGG, VMH, KEGG or MetaCyc, so a group may be only a fragment of its pathway.

1. Sedoheptulose 1,7-bisphosphate D-glyceraldehyde-3-phosphate-lyase, EC 4.1.2.-, 4.1.2.13
   Sedoheptulose 1,7-bisphosphate ⇌ Glycerone-phosphate + D-Erythrose4-phosphate  (cytosol)
   Genes: 81857_._4_._peg_._862

2. D-Fructose 6-phosphate:D-glyceraldehyde-3-phosphate glycolaldehyde transferase, EC 2.2.1.1
   D-fructose-6-phosphate + Glyceraldehyde3-phosphate ⇌ D-Xylulose5-phosphate + D-Erythrose4-phosphate  (cytosol)
   Genes: 81857_._4_._peg_._1086 or 81857_._4_._peg_._1085

3. D-fructose-6-phosphate D-erythrose-4-phosphate-lyase (adding phosphate; acetyl-phosphate-forming), EC 4.1.2.22
   Phosphate + D-fructose-6-phosphate → H2O + Acetylphosphate + D-Erythrose4-phosphate  (cytosol)
   Genes: 81857_._4_._peg_._1088 or 81857_._4_._peg_._661

Genes: 81857_._4_._peg_._862, 81857_._4_._peg_._1088, 81857_._4_._peg_._661, 81857_._4_._peg_._1086, 81857_._4_._peg_._1085

Subsystem: Carbon fixation in photosynthetic organisms